Metabolic pathways - Fusarium vanettenii (part 5 of 12)
KEGG pathway nhe01100
Organism: Fusarium vanettenii (Eukaryotes > Fungi > Ascomycetes > Sordariomycetes)
The steps and any description are KEGG's general ones. This genome's genes are matched to them by orthology.

[Reductive pentose phosphate cycle (Calvin cycle) (module M00165, partly present)]
(7) D-Fructose 6-phosphate + D-Glyceraldehyde 3-phosphate <=> D-Erythrose 4-phosphate + D-Xylulose 5-phosphate. Reaction R01067 (NECHADRAFT_61008), as in step 8 of module M00004.
(8) D-Erythrose 4-phosphate + Glycerone phosphate <=> Sedoheptulose 1,7-bisphosphate. Sedoheptulose 1,7-bisphosphate <=> Glycerone phosphate + D-Erythrose 4-phosphate (R01829, EC 4.1.2.13). Catalysed by fructose-bisphosphate aldolase, class II: NECHADRAFT_37148, NECHADRAFT_50074, NECHADRAFT_50779, fba1, NECHADRAFT_87406.
(9) From the product of step 7: D-Erythrose 4-phosphate + D-Fructose 6-phosphate <=> Sedoheptulose 7-phosphate + D-Glyceraldehyde 3-phosphate. Reaction R08575 (NECHADRAFT_59218), as in step 7 of module M00004.
(10) From the product of step 8: Sedoheptulose 1,7-bisphosphate <=> Sedoheptulose 7-phosphate. Sedoheptulose 1,7-bisphosphate + H2O <=> Sedoheptulose 7-phosphate + Orthophosphate (R01845, EC 3.1.3.37). Catalysed by sedoheptulose-bisphosphatase: NECHADRAFT_64445.
(11) Sedoheptulose 7-phosphate + D-Glyceraldehyde 3-phosphate <=> D-Ribose 5-phosphate + D-Xylulose 5-phosphate. Reaction R01641 (NECHADRAFT_61008), as in step 6 of module M00004.
(12) D-Ribose 5-phosphate <=> D-Ribulose 5-phosphate. Reaction R01056 (NECHADRAFT_61889, NECHADRAFT_82074), as in step 5 of module M00004.
(13) From the product of step 11: D-Xylulose 5-phosphate <=> D-Ribulose 5-phosphate. Reaction R01529 (NECHADRAFT_74815), as in step 4 of module M00004.
(14) D-Ribulose 5-phosphate <=> D-Ribulose 1,5-bisphosphate. Reaction R01523. No gene is listed for this step.

[Tetrahydrofolate biosynthesis, GTP => THF (module M00126, partly present)]
(1) GTP <=> Formamidopyrimidine nucleoside triphosphate. GTP + H2O <=> Formamidopyrimidine nucleoside triphosphate (R00428, EC 3.5.4.16). Catalysed by GTP cyclohydrolase IA: NECHADRAFT_85123, NECHADRAFT_98113.
(2) Formamidopyrimidine nucleoside triphosphate <=> 2,5-Diaminopyrimidine nucleoside triphosphate. Formamidopyrimidine nucleoside triphosphate + H2O <=> 2,5-Diaminopyrimidine nucleoside triphosphate + Formate (R05046, EC 3.5.4.16). Catalysed by GTP cyclohydrolase IA: NECHADRAFT_85123, NECHADRAFT_98113.
(3) 2,5-Diaminopyrimidine nucleoside triphosphate <=> 2,5-Diamino-6-(5'-triphosphoryl-3',4'-trihydroxy-2'-oxopentyl)-amino-4-oxopyrimidine (R05048, EC 3.5.4.16). Catalysed by GTP cyclohydrolase IA: NECHADRAFT_85123, NECHADRAFT_98113.
(4) 2,5-Diamino-6-(5'-triphosphoryl-3',4'-trihydroxy-2'-oxopentyl)-amino-4-oxopyrimidine <=> 7,8-Dihydroneopterin 3'-triphosphate. 7,8-Dihydroneopterin 3'-triphosphate + H2O <=> 2,5-Diamino-6-(5'-triphosphoryl-3',4'-trihydroxy-2'-oxopentyl)-amino-4-oxopyrimidine (R04639, EC 3.5.4.16). Catalysed by GTP cyclohydrolase IA: NECHADRAFT_85123, NECHADRAFT_98113.
(5) 7,8-Dihydroneopterin 3'-triphosphate <=> Dihydroneopterin phosphate. Reaction R04638. No gene is listed for this step.
(6) Dihydroneopterin phosphate <=> 7,8-Dihydroneopterin. Reaction R04621. No gene is listed for this step.
  Alternative to steps 5-6: 7,8-Dihydroneopterin 3'-triphosphate <=> 7,8-Dihydroneopterin. 7,8-Dihydroneopterin 3'-triphosphate + 3 H2O <=> 7,8-Dihydroneopterin + 3 Orthophosphate (R04620, EC 3.1.3.1). Catalysed by alkaline phosphatase: NECHADRAFT_62079; alkaline phosphatase D: NECHADRAFT_39397, NECHADRAFT_49419, NECHADRAFT_95126.
(7) 7,8-Dihydroneopterin <=> 6-(Hydroxymethyl)-7,8-dihydropterin. Reaction R03504. No gene is listed for this step.
(8) 6-(Hydroxymethyl)-7,8-dihydropterin <=> 6-Hydroxymethyl-7,8-dihydropterin diphosphate. ATP + 6-(Hydroxymethyl)-7,8-dihydropterin <=> AMP + 6-Hydroxymethyl-7,8-dihydropterin diphosphate (R03503, EC 2.7.6.3). Catalysed by 2-amino-4-hydroxy-6-hydroxymethyldihydropteridine diphosphokinase / dihydropteroate synthase: NECHADRAFT_32861.
(9) From the product of step 7: 6-(Hydroxymethyl)-7,8-dihydropterin <=> Dihydropteroate. 6-(Hydroxymethyl)-7,8-dihydropterin + 4-Aminobenzoate <=> Dihydropteroate + H2O (R03066, EC 2.5.1.15). Catalysed by 2-amino-4-hydroxy-6-hydroxymethyldihydropteridine diphosphokinase / dihydropteroate synthase: NECHADRAFT_32861.
(10) From the product of step 8: 6-Hydroxymethyl-7,8-dihydropterin diphosphate <=> Dihydropteroate. 6-Hydroxymethyl-7,8-dihydropterin diphosphate + 4-Aminobenzoate <=> Diphosphate + Dihydropteroate (R03067, EC 2.5.1.15). Catalysed by 2-amino-4-hydroxy-6-hydroxymethyldihydropteridine diphosphokinase / dihydropteroate synthase: NECHADRAFT_32861.
(11) Dihydropteroate <=> Dihydrofolate. ATP + Dihydropteroate + L-Glutamate <=> ADP + Orthophosphate + Dihydrofolate (R02237, EC 6.3.2.12, 6.3.2.17). Catalysed by folylpolyglutamate synthase: NECHADRAFT_4290, NECHADRAFT_75323, NECHADRAFT_90362; dihydrofolate synthase: NECHADRAFT_40672.
(12) Dihydrofolate <=> Tetrahydrofolate. Tetrahydrofolate + NAD+ <=> Dihydrofolate + NADH + H+ (R00936, EC 1.5.1.3). Catalysed by dihydrofolate reductase: NECHADRAFT_92925. Alternatively: Tetrahydrofolate + NADP+ <=> Dihydrofolate + NADPH + H+ (R00939, EC 1.5.1.3). Catalysed by dihydrofolate reductase: NECHADRAFT_92925.

[Lysine biosynthesis, AAA pathway, 2-oxoglutarate => 2-aminoadipate => lysine (module M00030, partly present)]
(1) 2-Oxoglutarate + Acetyl-CoA <=> (R)-2-Hydroxybutane-1,2,4-tricarboxylate. Acetyl-CoA + H2O + 2-Oxoglutarate <=> (R)-2-Hydroxybutane-1,2,4-tricarboxylate + CoA (R00271, EC 2.3.3.14). Catalysed by homocitrate synthase: NECHADRAFT_104905, NECHADRAFT_90471.
(2) (R)-2-Hydroxybutane-1,2,4-tricarboxylate <=> (Z)-But-1-ene-1,2,4-tricarboxylate. (R)-2-Hydroxybutane-1,2,4-tricarboxylate <=> (Z)-But-1-ene-1,2,4-tricarboxylate + H2O (R03444, EC 4.2.1.-). Catalysed by homoaconitase: NECHADRAFT_93618.
(3) (Z)-But-1-ene-1,2,4-tricarboxylate <=> Homoisocitrate. Homoisocitrate <=> (Z)-But-1-ene-1,2,4-tricarboxylate + H2O (R04371, EC 4.2.1.36). Catalysed by homoaconitate hydratase: NECHADRAFT_103327, NECHADRAFT_78315, NECHADRAFT_95300.
(4) Homoisocitrate <=> 2-Oxoadipate. Reaction R01934. No gene is listed for this step.
(5) 2-Oxoadipate <=> L-2-Aminoadipate. L-2-Aminoadipate + 2-Oxoglutarate <=> 2-Oxoadipate + L-Glutamate (R01939, EC 2.6.1.39). Catalysed by aromatic amino acid aminotransferase I / 2-aminoadipate transaminase: NECHADRAFT_50127, NECHADRAFT_51829, NECHADRAFT_74483, NECHADRAFT_94787.
(6) L-2-Aminoadipate <=> L-2-Aminoadipate adenylate. L-2-Aminoadipate + ATP <=> L-2-Aminoadipate adenylate + Diphosphate (R03098, EC 1.2.1.95). Catalysed by L-2-aminoadipate reductase: NhLYS2 (NECHADRAFT_76435), NECHADRAFT_81329.
(7) L-2-Aminoadipate adenylate <=> alpha-Aminoadipoyl-S-acyl enzyme. L-2-Aminoadipate adenylate + Holo-Lys2 <=> alpha-Aminoadipoyl-S-acyl enzyme + AMP (R04863, EC 1.2.1.95). Catalysed by L-2-aminoadipate reductase: NhLYS2, NECHADRAFT_81329.
(8) alpha-Aminoadipoyl-S-acyl enzyme <=> L-2-Aminoadipate 6-semialdehyde. alpha-Aminoadipoyl-S-acyl enzyme + NADPH + H+ <=> L-2-Aminoadipate 6-semialdehyde + Holo-Lys2 + NADP+ (R04390, EC 1.2.1.95). Catalysed by L-2-aminoadipate reductase: NhLYS2, NECHADRAFT_81329.
(9) L-2-Aminoadipate 6-semialdehyde <=> N6-(L-1,3-Dicarboxypropyl)-L-lysine. N6-(L-1,3-Dicarboxypropyl)-L-lysine + NADP+ + H2O <=> L-Glutamate + L-2-Aminoadipate 6-semialdehyde + NADPH + H+ (R02315, EC 1.5.1.10). Catalysed by saccharopine dehydrogenase (NADP+, L-glutamate forming): NECHADRAFT_101578, NECHADRAFT_92326.
(10) N6-(L-1,3-Dicarboxypropyl)-L-lysine <=> L-Lysine. N6-(L-1,3-Dicarboxypropyl)-L-lysine + NAD+ + H2O <=> L-Lysine + 2-Oxoglutarate + NADH + H+ (R00715, EC 1.5.1.7). Catalysed by saccharopine dehydrogenase (NAD+, L-lysine forming): NECHADRAFT_93245.

[Heme biosynthesis, plants and bacteria, glutamate => heme (module M00121, partly present)]
(1) L-Glutamate <=> L-Glutamyl-tRNA(Glu). tRNA(Glu) + L-Glutamate + ATP <=> L-Glutamyl-tRNA(Glu) + Diphosphate + AMP (R05578, EC 6.1.1.17). Catalysed by glutamyl-tRNA synthetase: NECHADRAFT_70302, NECHADRAFT_71472.
(2) L-Glutamyl-tRNA(Glu) <=> (S)-4-Amino-5-oxopentanoate. Reaction R04109. No gene is listed for this step.
(3) (S)-4-Amino-5-oxopentanoate <=> 5-Aminolevulinate. 5-Aminolevulinate <=> (S)-4-Amino-5-oxopentanoate (R02272, EC 5.4.3.8). Catalysed by glutamate-1-semialdehyde 2,1-aminomutase: NECHADRAFT_34859, NECHADRAFT_89969.
(4) 5-Aminolevulinate <=> Porphobilinogen. Reaction R00036 (NECHADRAFT_69390), as in step 2 of module M00868.
(5) Porphobilinogen <=> Hydroxymethylbilane. Reaction R00084 (NECHADRAFT_46061, NECHADRAFT_81309), as in step 3 of module M00868.
(6) Hydroxymethylbilane <=> Uroporphyrinogen III. Reaction R03165 (NECHADRAFT_37766), as in step 4 of module M00868.
(7) Uroporphyrinogen III <=> Coproporphyrinogen III. Reaction R03197 (NECHADRAFT_89877), as in step 5 of module M00868.
(8) Coproporphyrinogen III <=> Protoporphyrinogen IX. Reaction R03220 (NECHADRAFT_60894), as in step 6 of module M00868.
(9) Protoporphyrinogen IX <=> Protoporphyrin. Reaction R03222 (NECHADRAFT_74487), as in step 7 of module M00868.
(10) Protoporphyrin <=> Heme. Reaction R00310 (NECHADRAFT_63998), as in step 8 of module M00868.

[GPI-anchor biosynthesis, core oligosaccharide (module M00065, partly present)]
(1) 1-Phosphatidyl-D-myo-inositol <=> (GlcNAc)1 (Ino-P)1. UDP-N-acetyl-D-glucosamine + 1-Phosphatidyl-D-myo-inositol <=> UDP + G00143 (R05916, EC 2.4.1.198). Catalysed by phosphatidylinositol N-acetylglucosaminyltransferase subunit A: NECHADRAFT_90275; phosphatidylinositol N-acetylglucosaminyltransferase subunit H: NECHADRAFT_39802; phosphatidylinositol N-acetylglucosaminyltransferase subunit C: NECHADRAFT_36419; phosphatidylinositol N-acetylglucosaminyltransferase subunit Q: NECHADRAFT_60009.
(2) (GlcNAc)1 (Ino-P)1 <=> (GlcN)1 (Ino-P)1. Reaction R05917. No gene is listed for this step.
(3) (GlcN)1 (Ino-P)1 <=> (GlcN)1 (Ino(acyl)-P)1. G00144 + Palmitoyl-CoA <=> G00145 + CoA (R05918, EC 2.3.-.-). Catalysed by glucosaminylphosphatidylinositol acyltransferase: NECHADRAFT_65855.
(4) (GlcN)1 (Ino(acyl)-P)1 <=> (GlcN)1 (Ino(acyl)-P)1 (Man)1. Dolichyl phosphate D-mannose + G00145 <=> Dolichyl phosphate + G00146 (R05919, EC 2.4.1.-). Catalysed by GPI mannosyltransferase 1 subunit M: NECHADRAFT_65925.
(5) (GlcN)1 (Ino(acyl)-P)1 (Man)1 <=> (GlcN)1 (Ino(acyl)-P)1 (Man)2. G00146 + Dolichyl phosphate D-mannose <=> G13128 + Dolichyl phosphate (R12350, EC 2.4.1.-). Catalysed by GPI mannosyltransferase 2: NECHADRAFT_33109.
(6) (GlcN)1 (Ino(acyl)-P)1 (Man)2 <=> (GlcN)1 (Ino(acyl)-P)1 (Man)2 (EtN)1 (P)1. G13128 + Phosphatidylethanolamine <=> G00148 + 1,2-Diacyl-sn-glycerol (R12351, EC 2.7.-.-). Catalysed by GPI ethanolamine phosphate transferase 1: NECHADRAFT_49995.
(7) (GlcN)1 (Ino(acyl)-P)1 (Man)2 (EtN)1 (P)1 <=> (GlcN)1 (Ino(acyl)-P)1 (Man)3 (EtN)1 (P)1. Dolichyl phosphate D-mannose + G00148 <=> Dolichyl phosphate + G00149 (R05922, EC 2.4.1.-). Catalysed by GPI mannosyltransferase 3: NECHADRAFT_83765.
(8) (GlcN)1 (Ino(acyl)-P)1 (Man)3 (EtN)1 (P)1 <=> (GlcN)1 (Ino(acyl)-P)1 (Man)3 (EtN)2 (P)2. Phosphatidylethanolamine + G00149 <=> 1,2-Diacyl-sn-glycerol + G13044 (R08107, EC 2.7.-.-). Catalysed by GPI ethanolamine phosphate transferase 2/3 subunit F: NECHADRAFT_80581; GPI ethanolamine phosphate transferase 3 subunit O: NECHADRAFT_71025.
(9) (GlcN)1 (Ino(acyl)-P)1 (Man)3 (EtN)2 (P)2 <=> (GlcN)1 (Ino(acyl)-P)1 (Man)3 (EtN)3 (P)3. Phosphatidylethanolamine + G13044 <=> 1,2-Diacyl-sn-glycerol + G13152 (R12702, EC 2.7.-.-). Catalysed by GPI ethanolamine phosphate transferase 2/3 subunit F: NECHADRAFT_80581; ethanolamine phosphate transferase 2 subunit G: NECHADRAFT_70430.

[Photorespiration (module M00532, partly present)]
(1) D-Ribulose 1,5-bisphosphate <=> 2-Phosphoglycolate + 3-Phospho-D-glycerate. Reaction R03140. No gene is listed for this step.
(2) 2-Phosphoglycolate <=> Glycolate. Reaction R01334. No gene is listed for this step.
(3) Glycolate + Oxygen <=> Glyoxylate + Hydrogen peroxide (R00475, EC 1.1.3.15). Catalysed by (S)-2-hydroxy-acid oxidase: NECHADRAFT_41767, NECHADRAFT_88152, NECHADRAFT_94898, NECHADRAFT_96707.
(4) Hydrogen peroxide => Oxygen. 2 Hydrogen peroxide <=> Oxygen + 2 H2O (R00009, EC 1.11.1.6). Catalysed by catalase: NECHADRAFT_51890, NECHADRAFT_57795, NECHADRAFT_60561, NECHADRAFT_66046, NECHADRAFT_82555, NECHADRAFT_85374, NECHADRAFT_87797, NECHADRAFT_92861.
(5) From the product of step 3: Glyoxylate + L-Glutamate <=> 2-Oxoglutarate + Glycine. Glycine + 2-Oxoglutarate <=> Glyoxylate + L-Glutamate (R00372, EC 2.6.1.44). Catalysed by alanine-glyoxylate transaminase / serine-glyoxylate transaminase / serine-pyruvate transaminase: NECHADRAFT_68993.
  Alternative to step 5: Glyoxylate <=> Glycine. L-Alanine + Glyoxylate <=> Pyruvate + Glycine (R00369, EC 2.6.1.44). Catalysed by alanine-glyoxylate transaminase / serine-glyoxylate transaminase / serine-pyruvate transaminase: NECHADRAFT_68993.
(6) Glycine <=> L-Serine. Reaction R00945 (NECHADRAFT_103669, NECHADRAFT_38396, NECHADRAFT_41898), as in step 1 of module M00141.
(7) L-Serine + Glyoxylate <=> Hydroxypyruvate + Glycine (R00588, EC 2.6.1.45). Catalysed by alanine-glyoxylate transaminase / serine-glyoxylate transaminase / serine-pyruvate transaminase: NECHADRAFT_68993.
(8) Hydroxypyruvate <=> D-Glycerate. D-Glycerate + NAD+ <=> Hydroxypyruvate + NADH + H+ (R01388, EC 1.1.1.26). Catalysed by glyoxylate reductase: NECHADRAFT_41786, NECHADRAFT_47224, NECHADRAFT_55504.
(9) D-Glycerate <=> 3-Phospho-D-glycerate. ATP + D-Glycerate <=> ADP + 3-Phospho-D-glycerate (R01514, EC 2.7.1.31). Catalysed by D-glycerate 3-kinase: NECHADRAFT_103498, NECHADRAFT_18539, NECHADRAFT_75579.
(10) From the product of step 7: Glycine <=> Ammonia. Reaction R01221 (NECHADRAFT_99525, NECHADRAFT_92405, NECHADRAFT_31155, NECHADRAFT_101182, NECHADRAFT_103668), as in step 4 of module M00621.

[Adenine ribonucleotide degradation, AMP => Urate (module M00958, partly present)]
(1) AMP <=> IMP. AMP + H2O <=> IMP + Ammonia (R00181, EC 3.5.4.6). Catalysed by AMP deaminase: NECHADRAFT_74395.
(2) IMP <=> Inosine. IMP + H2O <=> Inosine + Orthophosphate (R01126, EC 3.1.3.5, 3.1.3.99, 3.1.3.-). Catalysed by 5'/3'-nucleotidase: NECHADRAFT_54440; IMP and pyridine-specific 5'-nucleotidase: NECHADRAFT_35271.
(3) From the substrate of step 1: AMP <=> Adenosine. AMP + H2O <=> Adenosine + Orthophosphate (R00183, EC 3.1.3.5). Catalysed by 5'/3'-nucleotidase: NECHADRAFT_54440.
(4) Adenosine <=> Inosine. Adenosine + H2O <=> Inosine + Ammonia (R01560, EC 3.5.4.4). Catalysed by adenosine deaminase: NECHADRAFT_55434, NECHADRAFT_78484; adenosine deaminase CECR1: NECHADRAFT_41304, NECHADRAFT_55136, NECHADRAFT_91391.
(5) Inosine <=> Hypoxanthine. Reaction R01863. No gene is listed for this step.
(6) Hypoxanthine <=> Xanthine. Hypoxanthine + NAD+ + H2O <=> Xanthine + NADH + H+ (R01768, EC 1.17.1.4). Catalysed by xanthine dehydrogenase/oxidase: NECHADRAFT_74201, NECHADRAFT_93123. Alternatively: Hypoxanthine + Oxygen + H2O <=> Xanthine + Hydrogen peroxide (R01769, EC 1.17.3.2). Catalysed by xanthine dehydrogenase/oxidase: NECHADRAFT_74201, NECHADRAFT_93123.
(7) Xanthine <=> Urate. Xanthine + NAD+ + H2O <=> Urate + NADH + H+ (R02103, EC 1.17.1.4). Catalysed by xanthine dehydrogenase/oxidase: NECHADRAFT_74201, NECHADRAFT_93123. Alternatively: Xanthine + H2O + Oxygen <=> Urate + Hydrogen peroxide (R02107, EC 1.17.3.2). Catalysed by xanthine dehydrogenase/oxidase: NECHADRAFT_74201, NECHADRAFT_93123.

[De novo pyrimidine biosynthesis, glutamine (+ PRPP) => UMP (module M00051, partly present)]
(1) L-Glutamine <=> Carbamoyl phosphate. 2 ATP + L-Glutamine + HCO3- + H2O <=> 2 ADP + Orthophosphate + L-Glutamate + Carbamoyl phosphate (R00575, EC 6.3.5.5). Catalysed by carbamoyl-phosphate synthase large subunit: NECHADRAFT_89953; carbamoyl-phosphate synthase small subunit: NECHADRAFT_91112; carbamoyl-phosphate synthase / aspartate carbamoyltransferase: NECHADRAFT_103501.
(2) Carbamoyl phosphate <=> N-Carbamoyl-L-aspartate. Carbamoyl phosphate + L-Aspartate <=> Orthophosphate + N-Carbamoyl-L-aspartate (R01397, EC 2.1.3.2). Catalysed by carbamoyl-phosphate synthase / aspartate carbamoyltransferase: NECHADRAFT_103501.
(3) N-Carbamoyl-L-aspartate <=> (S)-Dihydroorotate. (S)-Dihydroorotate + H2O <=> N-Carbamoyl-L-aspartate (R01993, EC 3.5.2.3). Catalysed by dihydroorotase: NECHADRAFT_76575.
(4) (S)-Dihydroorotate <=> Orotate. (S)-Dihydroorotate + Fumarate <=> Orotate + Succinate (R01867, EC 1.3.98.1). Catalysed by dihydroorotate dehydrogenase (fumarate): NECHADRAFT_87157. Alternatively: (S)-Dihydroorotate + Quinone <=> Orotate + Hydroquinone (R01868, EC 1.3.5.2). Catalysed by dihydroorotate dehydrogenase: NECHADRAFT_15121.
(5) Orotate + 5-Phospho-alpha-D-ribose 1-diphosphate <=> Orotidine 5'-phosphate. Orotidine 5'-phosphate + Diphosphate <=> Orotate + 5-Phospho-alpha-D-ribose 1-diphosphate (R01870, EC 2.4.2.10). Catalysed by orotate phosphoribosyltransferase: NECHADRAFT_58075; uridine monophosphate synthetase: NECHADRAFT_99952.
(6) Orotidine 5'-phosphate <=> UMP. Orotidine 5'-phosphate <=> UMP + CO2 (R00965, EC 4.1.1.23). Catalysed by uridine monophosphate synthetase: NECHADRAFT_99952.

[Siroheme biosynthesis, glutamyl-tRNA => siroheme (module M00846, partly present)]
(1) L-Glutamyl-tRNA(Glu) <=> (S)-4-Amino-5-oxopentanoate. Reaction R04109. No gene is listed for this step.
(2) (S)-4-Amino-5-oxopentanoate <=> 5-Aminolevulinate. Reaction R02272 (NECHADRAFT_34859, NECHADRAFT_89969), as in step 3 of module M00121.
(3) 5-Aminolevulinate <=> Porphobilinogen. Reaction R00036 (NECHADRAFT_69390), as in step 2 of module M00868.
(4) Porphobilinogen <=> Hydroxymethylbilane. Reaction R00084 (NECHADRAFT_46061, NECHADRAFT_81309), as in step 3 of module M00868.
(5) Hydroxymethylbilane <=> Uroporphyrinogen III. Reaction R03165 (NECHADRAFT_37766), as in step 4 of module M00868.
(6) Uroporphyrinogen III <=> Precorrin 2. 2 S-Adenosyl-L-methionine + Uroporphyrinogen III <=> 2 S-Adenosyl-L-homocysteine + Precorrin 2 (R03194, EC 2.1.1.107). Catalysed by uroporphyrin-III C-methyltransferase: NECHADRAFT_32349.
(7) Precorrin 2 <=> Sirohydrochlorin. Precorrin 2 + NAD+ <=> Sirohydrochlorin + NADH + H+ (R03947, EC 1.3.1.76). Catalysed by precorrin-2 dehydrogenase / sirohydrochlorin ferrochelatase: NECHADRAFT_70041.
(8) Sirohydrochlorin <=> Siroheme. Siroheme + 2 H+ <=> Fe2+ + Sirohydrochlorin (R02864, EC 4.99.1.4). Catalysed by precorrin-2 dehydrogenase / sirohydrochlorin ferrochelatase: NECHADRAFT_70041.

[Heme biosynthesis, bacteria, glutamyl-tRNA => coproporphyrin III => heme (module M00926, partly present)]
(1) L-Glutamyl-tRNA(Glu) <=> (S)-4-Amino-5-oxopentanoate. Reaction R04109. No gene is listed for this step.
(2) (S)-4-Amino-5-oxopentanoate <=> 5-Aminolevulinate. Reaction R02272 (NECHADRAFT_34859, NECHADRAFT_89969), as in step 3 of module M00121.
(3) 5-Aminolevulinate <=> Porphobilinogen. Reaction R00036 (NECHADRAFT_69390), as in step 2 of module M00868.
(4) Porphobilinogen <=> Hydroxymethylbilane. Reaction R00084 (NECHADRAFT_46061, NECHADRAFT_81309), as in step 3 of module M00868.
(5) Hydroxymethylbilane <=> Uroporphyrinogen III. Reaction R03165 (NECHADRAFT_37766), as in step 4 of module M00868.
(6) Uroporphyrinogen III <=> Coproporphyrinogen III. Reaction R03197 (NECHADRAFT_89877), as in step 5 of module M00868.
(7) Coproporphyrinogen III <=> Coproporphyrin III. Coproporphyrinogen III + 3 Oxygen <=> Coproporphyrin III + 3 Hydrogen peroxide (R04178, EC 1.3.3.15). Catalysed by protoporphyrinogen/coproporphyrinogen III oxidase: NECHADRAFT_74487.
(8) Coproporphyrin III <=> Fe-coproporphyrin III. Fe-coproporphyrin III + 2 H+ <=> Coproporphyrin III + Fe2+ (R11329, EC 4.99.1.9). Catalysed by protoporphyrin/coproporphyrin ferrochelatase: NECHADRAFT_63998.
(9) Fe-coproporphyrin III <=> Heme. Reaction R11522. No gene is listed for this step.

[Riboflavin biosynthesis, fungi, GTP => riboflavin/FMN/FAD (module M00911, partly present)]
(1) GTP <=> 2,5-Diamino-6-(5-phospho-D-ribosylamino)pyrimidin-4(3H)-one. GTP + 4 H2O <=> Formate + 2,5-Diamino-6-(5-phospho-D-ribosylamino)pyrimidin-4(3H)-one + 2 Orthophosphate (R00425, EC 3.5.4.25). Catalysed by GTP cyclohydrolase II: NECHADRAFT_105166.
(2) 2,5-Diamino-6-(5-phospho-D-ribosylamino)pyrimidin-4(3H)-one => 2,5-Diamino-6-(5-phospho-D-ribitylamino)pyrimidin-4(3H)-one. 2,5-Diamino-6-(5-phospho-D-ribosylamino)pyrimidin-4(3H)-one + NADH + H+ <=> 2,5-Diamino-6-(5-phospho-D-ribitylamino)pyrimidin-4(3H)-one + NAD+ (R09375, EC 1.1.1.302). Catalysed by 2,5-diamino-6-(ribosylamino)-4(3H)-pyrimidinone 5'-phosphate reductase: NECHADRAFT_34089. Alternatively: 2,5-Diamino-6-(5-phospho-D-ribosylamino)pyrimidin-4(3H)-one + NADPH + H+ <=> 2,5-Diamino-6-(5-phospho-D-ribitylamino)pyrimidin-4(3H)-one + NADP+ (R09376, EC 1.1.1.302). Catalysed by 2,5-diamino-6-(ribosylamino)-4(3H)-pyrimidinone 5'-phosphate reductase: NECHADRAFT_34089.
(3) 2,5-Diamino-6-(5-phospho-D-ribitylamino)pyrimidin-4(3H)-one <=> 5-Amino-6-(5'-phospho-D-ribitylamino)uracil. Reaction R09377. No gene is listed for this step.
(4) 5-Amino-6-(5'-phospho-D-ribitylamino)uracil <=> 5-Amino-6-(1-D-ribitylamino)uracil. Reaction R07280. No gene is listed for this step.
(5) New starting compound: D-Ribulose 5-phosphate <=> L-3,4-Dihydroxybutan-2-one 4-phosphate. D-Ribulose 5-phosphate <=> L-3,4-Dihydroxybutan-2-one 4-phosphate + Formate (R07281, EC 4.1.99.12). Catalysed by 3,4-dihydroxy 2-butanone 4-phosphate synthase: NECHADRAFT_67187.
(6) 5-Amino-6-(1-D-ribitylamino)uracil + L-3,4-Dihydroxybutan-2-one 4-phosphate <=> 6,7-Dimethyl-8-(D-ribityl)lumazine. 5-Amino-6-(1-D-ribitylamino)uracil + L-3,4-Dihydroxybutan-2-one 4-phosphate <=> 6,7-Dimethyl-8-(D-ribityl)lumazine + 2 H2O + Orthophosphate (R04457, EC 2.5.1.78). Catalysed by 6,7-dimethyl-8-ribityllumazine synthase: NECHADRAFT_98726.
(7) 6,7-Dimethyl-8-(D-ribityl)lumazine <=> Riboflavin. 2 6,7-Dimethyl-8-(D-ribityl)lumazine <=> Riboflavin + 5-Amino-6-(1-D-ribitylamino)uracil (R00066, EC 2.5.1.9). Catalysed by riboflavin synthase: NECHADRAFT_98742.
(8) Riboflavin <=> FMN. ATP + Riboflavin <=> ADP + FMN (R00549, EC 2.7.1.26). Catalysed by riboflavin kinase: NECHADRAFT_99626.
(9) FMN <=> FAD. ATP + FMN <=> Diphosphate + FAD (R00161, EC 2.7.7.2). Catalysed by FAD synthetase: NECHADRAFT_49845.

[Ascorbate biosynthesis, animals, glucose-1P => ascorbate (module M00129, partly present)]
(1) D-Glucose 1-phosphate <=> UDP-glucose. Reaction R00289 (NECHADRAFT_65653), as in step 3 of module M00549.
(2) UDP-glucose <=> UDP-glucuronate. UDP-glucose + H2O + 2 NAD+ <=> UDP-glucuronate + 2 NADH + 2 H+ (R00286, EC 1.1.1.22). Catalysed by UDPglucose 6-dehydrogenase: NECHADRAFT_104686.
(3) UDP-glucuronate <=> beta-D-Glucuronoside. Reaction R01383. No gene is listed for this step.
(4) beta-D-Glucuronoside <=> D-Glucuronate. H2O + beta-D-Glucuronoside <=> D-Glucuronate + Alcohol (R01478, EC 3.2.1.31). Catalysed by beta-glucuronidase: NECHADRAFT_106289.
(5) D-Glucuronate <=> L-Gulonate. L-Gulonate + NADP+ <=> D-Glucuronate + NADPH + H+ (R01481, EC 1.1.1.2). Catalysed by alcohol dehydrogenase (NADP+): NECHADRAFT_37210, NECHADRAFT_65053, NECHADRAFT_68747, NECHADRAFT_89693, NECHADRAFT_92305.
(6) L-Gulonate <=> L-Gulono-1,4-lactone. L-Gulono-1,4-lactone + H2O <=> L-Gulonate (R02933, EC 3.1.1.17). Catalysed by gluconolactonase: NECHADRAFT_45251, NECHADRAFT_51180, NECHADRAFT_78471, NECHADRAFT_97553.
(7) L-Gulono-1,4-lactone => Ascorbate. L-Gulono-1,4-lactone + Oxygen <=> L-xylo-Hexulonolactone + Hydrogen peroxide (R03184, EC 1.1.3.8). Catalysed by L-gulonolactone oxidase: NECHADRAFT_89432. Then: Ascorbate <=> L-xylo-Hexulonolactone (R00647). Non-enzymatic. Alternatively: L-Gulono-1,4-lactone + Oxygen <=> Ascorbate + Hydrogen peroxide (R10053, EC 1.1.3.8). Catalysed by L-gulonolactone oxidase: NECHADRAFT_89432.

[Glucuronate pathway (uronate pathway) (module M00014, partly present)]
(1) UDP-glucose <=> UDP-glucuronate. Reaction R00286 (NECHADRAFT_104686), as in step 2 of module M00129.
(2) UDP-glucuronate <=> beta-D-Glucuronoside. Reaction R01383. No gene is listed for this step.
(3) beta-D-Glucuronoside <=> D-Glucuronate. Reaction R01478 (NECHADRAFT_106289), as in step 4 of module M00129.
(4) D-Glucuronate <=> L-Gulonate. Reaction R01481 (NECHADRAFT_37210, NECHADRAFT_65053, NECHADRAFT_68747, NECHADRAFT_89693, NECHADRAFT_92305), as in step 5 of module M00129.
(5) L-Gulonate <=> 3-Dehydro-L-gulonate. Reaction R02640. No gene is listed for this step.
(6) 3-Dehydro-L-gulonate <=> L-Xylulose. Reaction R01905. No gene is listed for this step.
(7) L-Xylulose <=> Xylitol. Xylitol + NADP+ <=> L-Xylulose + NADPH + H+ (R01904, EC 1.1.1.10). Catalysed by L-xylulose reductase: NECHADRAFT_41441, NECHADRAFT_42596, NECHADRAFT_55433, NECHADRAFT_80618.
(8) Xylitol <=> D-Xylulose. Xylitol + NAD+ <=> D-Xylulose + NADH + H+ (R01896, EC 1.1.1.14, 1.1.1.9). Catalysed by L-iditol 2-dehydrogenase: NECHADRAFT_36217, NECHADRAFT_91154, NECHADRAFT_94738; D-xylulose reductase: NECHADRAFT_81006, NECHADRAFT_96600, NECHADRAFT_99030.
(9) D-Xylulose <=> D-Xylulose 5-phosphate. ATP + D-Xylulose <=> ADP + D-Xylulose 5-phosphate (R01639, EC 2.7.1.17). Catalysed by xylulokinase: NECHADRAFT_62839.

[Pantothenate biosynthesis, valine/L-aspartate => pantothenate (module M00119, partly present)]
(1) L-Valine <=> 3-Methyl-2-oxobutanoic acid. Reaction R01214 (NECHADRAFT_34242, NECHADRAFT_44993, NECHADRAFT_45552, NECHADRAFT_48908, NECHADRAFT_50036, NECHADRAFT_56578, NECHADRAFT_66745, NECHADRAFT_71462, NECHADRAFT_90510, NECHADRAFT_97945), as in step 5 of module M00019.
(2) 3-Methyl-2-oxobutanoic acid <=> 2-Dehydropantoate. 5,10-Methylenetetrahydrofolate + 3-Methyl-2-oxobutanoic acid + H2O <=> Tetrahydrofolate + 2-Dehydropantoate (R01226, EC 2.1.2.11). Catalysed by 3-methyl-2-oxobutanoate hydroxymethyltransferase: NECHADRAFT_32780.
(3) 2-Dehydropantoate <=> (R)-Pantoate. (R)-Pantoate + NADP+ <=> 2-Dehydropantoate + NADPH + H+ (R02472, EC 1.1.1.169). Catalysed by 2-dehydropantoate 2-reductase: NECHADRAFT_43146, NECHADRAFT_45039, NECHADRAFT_55090, NECHADRAFT_85578, NECHADRAFT_97788.
(4) New starting compound: L-Aspartate <=> beta-Alanine. L-Aspartate <=> beta-Alanine + CO2 (R00489, EC 4.1.1.15). Catalysed by glutamate decarboxylase: NECHADRAFT_102963, NECHADRAFT_54444, NECHADRAFT_92642.
(5) (R)-Pantoate + beta-Alanine <=> Pantothenate. ATP + (R)-Pantoate + beta-Alanine <=> AMP + Diphosphate + Pantothenate (R02473, EC 6.3.2.1). Catalysed by pantoate--beta-alanine ligase: NECHADRAFT_100842.

[Purine degradation, xanthine => urea (module M00546, partly present)]
(1) Xanthine <=> Urate. Reaction R02103 (NECHADRAFT_74201, NECHADRAFT_93123), as in step 7 of module M00958. Alternatively: Reaction R02107 (NECHADRAFT_74201, NECHADRAFT_93123), as in step 7 of module M00958.
(2) Urate <=> 5-Hydroxyisourate. Urate + Oxygen + H2O <=> 5-Hydroxyisourate + Hydrogen peroxide (R02106, EC 1.7.3.3). Catalysed by urate oxidase: NECHADRAFT_81764.
(3) 5-Hydroxyisourate <=> 5-Hydroxy-2-oxo-4-ureido-2,5-dihydro-1H-imidazole-5-carboxylate. 5-Hydroxyisourate + H2O <=> 5-Hydroxy-2-oxo-4-ureido-2,5-dihydro-1H-imidazole-5-carboxylate (R06601, EC 3.5.2.17). Catalysed by 5-hydroxyisourate hydrolase: NECHADRAFT_69304.
(4) 5-Hydroxy-2-oxo-4-ureido-2,5-dihydro-1H-imidazole-5-carboxylate <=> (S)-Allantoin. Reaction R06604. No gene is listed for this step.
(5) (S)-Allantoin <=> Allantoate. (S)-Allantoin + H2O <=> Allantoate (R02425, EC 3.5.2.5). Catalysed by allantoinase: NECHADRAFT_93239.
(6) Allantoate <=> Urea. Reaction R02422. No gene is listed for this step.

[Pantothenate biosynthesis, 2-oxoisovalerate/spermine => pantothenate (module M00913, partly present)]
(1) 3-Methyl-2-oxobutanoic acid <=> 2-Dehydropantoate. Reaction R01226 (NECHADRAFT_32780), as in step 2 of module M00119.
(2) 2-Dehydropantoate <=> (R)-Pantoate. Reaction R02472 (NECHADRAFT_43146, NECHADRAFT_45039, NECHADRAFT_55090, NECHADRAFT_85578, NECHADRAFT_97788), as in step 3 of module M00119.
(3) New starting compound: Spermine <=> 3-Aminopropanal. Spermine + Oxygen + H2O <=> Spermidine + 3-Aminopropanal + Hydrogen peroxide (R09076, EC 1.5.3.16). Catalysed by polyamine oxidase: NECHADRAFT_31528, NECHADRAFT_51366, NECHADRAFT_52373.
(4) 3-Aminopropanal <=> beta-Alanine. 3-Aminopropanal + NAD+ + H2O <=> beta-Alanine + NADH + H+ (R00904, EC 1.2.1.3). Catalysed by aldehyde dehydrogenase (NAD+): NECHADRAFT_41063, NECHADRAFT_42156, NECHADRAFT_44403, NECHADRAFT_47412, NECHADRAFT_54204, NECHADRAFT_55510, NECHADRAFT_55539, NECHADRAFT_65782, NECHADRAFT_70076, NECHADRAFT_72458, NECHADRAFT_80606, NECHADRAFT_82976, NECHADRAFT_84385, NECHADRAFT_93164, NECHADRAFT_94167, NECHADRAFT_94699, NECHADRAFT_98069, NECHADRAFT_99005.
(5) (R)-Pantoate + beta-Alanine <=> Pantothenate. Reaction R02473 (NECHADRAFT_100842), as in step 5 of module M00119.

[Ornithine biosynthesis, glutamate => ornithine (module M00028, partly present)]
(1) L-Glutamate <=> N-Acetyl-L-glutamate. Acetyl-CoA + L-Glutamate <=> CoA + N-Acetyl-L-glutamate (R00259, EC 2.3.1.1). Catalysed by amino-acid N-acetyltransferase: NECHADRAFT_96787; glutamate N-acetyltransferase / amino-acid N-acetyltransferase: NECHADRAFT_96275.
